Nucleotide Salvage Pathway in an organism or community that the file does not name
Subsystem of SRR9220057.asm1 (Gibbons-Lab/2021_microbiome_course_data), a genome-scale metabolic model of an organism or community that the file does not name. It holds 151 reactions and 130 genes.
The model file names no subsystems; reactions are grouped by the subsystem or pathway that their identifiers have in BiGG, VMH, KEGG or MetaCyc, so a group may be only a fragment of its pathway.

1. 2',3'-cyclic-nucleotide phosphodiesterase (UMP) (periplasm), EC 3.1.4.16
   2',3'-Cyclic UMP + H2O -> 3 UMP + H+  (periplasm)
   Genes: k141_100_17

2. 3'-nucleotidase (UMP) (periplasm), EC 3.1.3.6
   3 UMP + H2O -> Phosphate + Uridine  (periplasm)
   Genes: k141_100_17 or k141_987_36

3. 2',3'-cyclic-nucleotide phosphodiesterase (CMP) (periplasm), EC 3.1.4.16
   2',3'-Cyclic CMP + H2O -> 3 CMP + H+  (periplasm)
   Genes: k141_100_17

4. 3'-nucleotidase (CMP) (periplasm), EC 3.1.3.6
   3 CMP + H2O -> Cytidine + Phosphate  (periplasm)
   Genes: k141_100_17 or k141_710_91 or k141_987_36

5. 2',3'-cyclic-nucleotide phosphodiesterase (AMP) (periplasm), EC 3.1.4.16
   2',3'-Cyclic AMP + H2O -> 3 AMP + H+  (periplasm)
   Genes: k141_100_17

6. 3'-nucleotidase (AMP) (periplasm), EC 3.1.3.6
   3 AMP + H2O -> Adenosine + Phosphate  (periplasm)
   Genes: k141_100_17 or k141_710_91 or k141_987_36

7. 2',3'-cyclic-nucleotide phosphodiesterase (GMP) (periplasm), EC 3.1.4.16
   2',3'-Cyclic GMP + H2O -> Guanosine 3 phosphate + H+  (periplasm)
   Genes: k141_100_17

8. 3'-nucleotidase (GMP) (periplasm), EC 3.1.3.6
   Guanosine 3 phosphate + H2O -> Guanosine + Phosphate  (periplasm)
   Genes: k141_100_17 or k141_987_36

9. Adenylate kinase, EC 2.7.4.3
   AMP + ATP <-> 2 ADP  (cytosol)
   Genes: k141_2793_6

10. Adentylate kinase (GTP), EC 2.7.4.10, 2.7.4.4
   AMP + GTP <-> ADP + GDP  (cytosol)
   Genes: k141_2793_6

11. Adenylate cyclase, EC 4.6.1.1
   ATP -> CAMP + Diphosphate  (cytosol)
   Genes: k141_2751_24 or k141_589_39

12. 3',5'-cyclic-nucleotide phosphodiesterase, EC 3.1.4.17, 3.1.4.53
   CAMP + H2O -> AMP + H+  (cytosol)
   Genes: k141_1740_21 or k141_187_1 or k141_612_44

13. ADPribose diphosphatase, EC 3.6.1.13
   ADPribose + H2O -> AMP + 2 H+ + Alpha-D-Ribose 5-phosphate  (cytosol)
   Genes: k141_102_13 or k141_1856_54 or k141_3126_2 or k141_376_68 or k141_612_42

14. AMP nucleosidase, EC 3.2.2.4
   AMP + H2O -> Adenine + Alpha-D-Ribose 5-phosphate  (cytosol)
   Genes: k141_109_10

15. Adenine deaminase, EC 3.5.4.2
   Adenine + H2O + H+ -> Hypoxanthine + Ammonium  (cytosol)
   Genes: k141_2302_1 or k141_2751_20

16. Hypoxanthine dehydrogenase, EC 1.17.1.4
   H2O + Hypoxanthine + NAD+ -> H+ + NADH + Xanthine  (cytosol)
   Genes: k141_2701_5 or k141_2701_6 or k141_2701_7 or (k141_2701_5 and k141_2701_6) or (k141_2701_5 and k141_2701_7) or (k141_2701_5 and k141_2701_6 and k141_2701_7)

17. Purine-nucleoside phosphorylase (Xanthosine), EC 2.4.2.-, 2.4.2.1
   Phosphate + Xanthosine <-> Alpha-D-Ribose 1-phosphate + Xanthine  (cytosol)
   Genes: k141_1591_28 or k141_3102_4

18. Purine-nucleoside phosphorylase (Adenosine), EC 2.4.2.1
   Adenosine + Phosphate <-> Adenine + Alpha-D-Ribose 1-phosphate  (cytosol)
   Genes: k141_1591_28 or k141_3102_4

19. Adenine phosphoribosyltransferase, EC 2.4.2.7, 2.4.2.8
   Adenine + 5-Phospho-alpha-D-ribose 1-diphosphate -> AMP + Diphosphate  (cytosol)
   Genes: k141_2740_12 or k141_2793_11

20. Purine-nucleoside phosphorylase (Deoxyadenosine), EC 2.4.2.1
   Deoxyadenosine + Phosphate <-> 2-Deoxy-D-ribose 1-phosphate + Adenine  (cytosol)
   Genes: k141_1591_28 or k141_3102_4

21. Deoxyuridine phosphorylase, EC 2.4.2.1, 2.4.2.2, 2.4.2.3, 2.4.2.4
   Deoxyuridine + Phosphate <-> 2-Deoxy-D-ribose 1-phosphate + Uracil  (cytosol)
   Genes: k141_1591_28 or k141_1591_30 or k141_3102_4 or k141_589_72

22. Purine-nucleoside phosphorylase (Deoxyguanosine), EC 2.4.2.1, 2.4.2.4
   Deoxyguanosine + Phosphate <-> 2-Deoxy-D-ribose 1-phosphate + Guanine  (cytosol)
   Genes: k141_1591_28 or k141_3102_4

23. Purine-nucleoside phosphorylase (Deoxyinosine), EC 2.4.2.1, 2.4.2.4
   Deoxyinosine + Phosphate <-> 2-Deoxy-D-ribose 1-phosphate + Hypoxanthine  (cytosol)
   Genes: k141_1591_28 or k141_3102_4

24. Thymidine phosphorylase, EC 2.4.2.2, 2.4.2.4
   Phosphate + Thymidine <-> 2-Deoxy-D-ribose 1-phosphate + Thymine  (cytosol)
   Genes: k141_1591_30 or k141_3102_4

25. Hypoxanthine phosphoribosyltransferase (Hypoxanthine), EC 2.4.2.8
   Hypoxanthine + 5-Phospho-alpha-D-ribose 1-diphosphate -> IMP + Diphosphate  (cytosol)
   Genes: k141_2667_23 or k141_2740_12

26. 5'-nucleotidase (IMP), EC 3.1.3.5, 3.1.3.99
   H2O + IMP -> Inosine + Phosphate  (cytosol)
   Genes: k141_1856_56 or k141_2675_3 or k141_60_46 or k141_710_91

27. Inosine hydrolase, EC 3.2.2.1, 3.2.2.2, 3.2.2.8
   H2O + Inosine -> Hypoxanthine + D-Ribose  (cytosol)
   Genes: k141_102_81 or k141_2630_30 or k141_2730_15

28. Purine-nucleoside phosphorylase (Inosine), EC 2.4.2.1, 2.4.2.15
   Inosine + Phosphate <-> Hypoxanthine + Alpha-D-Ribose 1-phosphate  (cytosol)
   Genes: k141_1591_28 or k141_3102_4

29. Purine-nucleoside phosphorylase (Guanosine), EC 2.4.2.1, 2.4.2.15
   Guanosine + Phosphate <-> Guanine + Alpha-D-Ribose 1-phosphate  (cytosol)
   Genes: k141_1591_28 or k141_3102_4

30. Guanine deaminase, EC 3.5.4.3
   Guanine + H2O + H+ -> Ammonium + Xanthine  (cytosol)
   Genes: k141_2900_40

31. Xanthine dehydrogenase, EC 1.17.1.4
   H2O + NAD+ + Xanthine -> H+ + NADH + Urate  (cytosol)
   Genes: k141_2701_6 or k141_2701_7 or (k141_2701_5 and k141_2701_6) or (k141_2701_5 and k141_2701_7) or (k141_2701_5 and k141_2701_6 and k141_2701_7)

32. Xanthine phosphoribosyltransferase, EC 2.4.2.22, 2.4.2.8
   5-Phospho-alpha-D-ribose 1-diphosphate + Xanthine -> Diphosphate + Xanthosine 5'-phosphate  (cytosol)
   Genes: k141_2667_23 or k141_2740_12

33. 5'-nucleotidase (XMP), EC 3.1.3.5
   H2O + Xanthosine 5'-phosphate -> Phosphate + Xanthosine  (cytosol)
   Genes: k141_100_17 or k141_2675_3 or k141_60_46 or k141_710_91

34. Xanthosine hydrolase, EC 3.2.2.1
   H2O + Xanthosine -> D-Ribose + Xanthine  (cytosol)
   Genes: k141_102_81 or k141_2630_30 or k141_2730_15

35. Guanine phosphoribosyltransferase, EC 2.4.2.22, 2.4.2.7, 2.4.2.8
   Guanine + 5-Phospho-alpha-D-ribose 1-diphosphate -> GMP + Diphosphate  (cytosol)
   Genes: k141_2667_23 or k141_2740_12 or k141_2793_11

36. Guanylate kinase (GMP:ATP), EC 2.7.4.8
   ATP + GMP <-> ADP + GDP  (cytosol)
   Genes: k141_2252_1 or k141_3189_17

37. 5'-nucleotidase (GMP), EC 3.1.3.5
   GMP + H2O -> Guanosine + Phosphate  (cytosol)
   Genes: k141_100_17 or k141_1856_56 or k141_2675_3 or k141_2730_29 or k141_436_3 or k141_60_46 or k141_710_91

38. Guanosine kinase, EC 2.7.1.73
   ATP + Guanosine -> ADP + GMP + H+  (cytosol)
   Genes: k141_2793_3

39. Pyrimidine-nucleoside phosphorylase (uracil), EC 2.4.2.2, 2.4.2.3
   Phosphate + Uridine <-> Alpha-D-Ribose 1-phosphate + Uracil  (cytosol)
   Genes: k141_1591_30 or k141_589_72

40. Dihydrouracil dehydrogenase (NAD), EC 1.3.1.1
   5,6-dihydrouracil + NAD+ <-> H+ + NADH + Uracil  (cytosol)
   Genes: k141_2630_13 or k141_2630_14 or (k141_2630_13 and k141_2630_14)

41. Pyrimidine oxygenase
   H+ + NADH + O2 + Uracil -> NAD+ + Ureidoacrylate peracid  (cytosol)
   Genes: k141_2606_128 or (k141_2606_123 and k141_2606_128)

42. Peroxyureidoacrylate hydrolase, EC 3.5.1.110
   H2O + Ureidoacrylate peracid -> Carbamate + H+ + Peroxyaminoacrylate  (cytosol)
   Genes: k141_2606_124

43. Carbamate deaminase, EC 3.5.1.110, 4.2.1.104
   Carbamate + 2 H+ -> CO2 + Ammonium  (cytosol)
   Genes: none (spontaneous)

44. Peroxyaminoacrylate reductase
   NADH + Peroxyaminoacrylate -> 3-Aminoacrylate + H2O + NAD+  (cytosol)
   Genes: k141_2606_125

45. 3-aminoacrylate hydrolase, EC 3.5.1.-
   3-Aminoacrylate + H2O + H+ -> Malonate semialdehyde + Ammonium  (cytosol)
   Genes: k141_2606_126

46. Uracil phosphoribosyltransferase, EC 2.4.2.9
   5-Phospho-alpha-D-ribose 1-diphosphate + Uracil -> Diphosphate + UMP  (cytosol)
   Genes: k141_1614_41

47. 5'-nucleotidase (UMP), EC 3.1.3.5
   H2O + UMP -> Phosphate + Uridine  (cytosol)
   Genes: k141_100_17 or k141_1591_39 or k141_2675_3 or k141_2730_29 or k141_60_46 or k141_710_91

48. Uridine kinase  ATPUridine, EC 2.7.1.213, 2.7.1.48
   ATP + Uridine -> ADP + H+ + UMP  (cytosol)
   Genes: k141_2230_25 or k141_2601_2

49. UMP kinase, EC 2.7.4.14, 2.7.4.22, 2.7.4.4
   ATP + UMP <-> ADP + UDP  (cytosol)
   Genes: k141_142_36 or k141_2740_3 or k141_718_2 or k141_98_2 or (k141_718_2 and k141_98_2)

50. Uridine kinase (GTP:Uridine), EC 2.7.1.48
   GTP + Uridine -> GDP + H+ + UMP  (cytosol)
   Genes: k141_2230_25 or k141_2601_2

51. Insosine kinase, EC 2.7.1.73
   ATP + Inosine -> ADP + H+ + IMP  (cytosol)
   Genes: k141_2793_3

52. Ap4A synthetase, EC 2.7.7
   2 ATP + H+ -> P1,P4-Bis(5'-adenosyl) tetraphosphate + Diphosphate  (cytosol)
   Genes: k141_1766_68 or k141_858_35

53. Ap4A hydrolase, EC 3.6.1.41
   P1,P4-Bis(5'-adenosyl) tetraphosphate + H2O -> 2 ADP + 2 H+  (cytosol)
   Genes: k141_102_60

54. ATP amine hydrolysis (spontaneous), EC 3.5.4.17, 3.5.4.18
   ATP + H2O + H+ -> ITP + Ammonium  (cytosol)
   Genes: none (spontaneous)

55. Adentylate kinase (ITP)
   AMP + ITP <-> ADP + IDP  (cytosol)
   Genes: k141_2793_6

56. Nucleoside-triphosphatase (ITP), EC 3.6.1.5
   H2O + ITP -> H+ + IDP + Phosphate  (cytosol)
   Genes: k141_1591_17 or k141_1766_99

57. Nucleoside triphosphate pyrophosphorylase (itp), EC 3.6.1.-, 3.6.1.8, 3.6.1.9
   H2O + ITP -> H+ + IMP + Diphosphate  (cytosol)
   Genes: k141_175_28 or k141_2834_96

58. Cytosine deaminase, EC 3.5.4.1
   Cytosine + H2O + H+ -> Ammonium + Uracil  (cytosol)
   Genes: k141_2900_40

59. Cytidylate kinase (CMP), EC 2.7.4.14, 2.7.4.25
   ATP + CMP <-> ADP + CDP  (cytosol)
   Genes: k141_2740_3 or k141_98_2

60. CDP phosphohydrolase, EC 3.6.1.5, 3.6.1.6
   CDP + H2O -> CMP + H+ + Phosphate  (cytosol)
   Genes: k141_3189_49

61. Nucleoside-diphosphate kinase (ATP:CDP), EC 2.7.4.6
   ATP + CDP <-> ADP + CTP  (cytosol)
   Genes: k141_1614_65 or k141_2647_20 or k141_2793_6

62. Nucleoside-triphosphatase (CTP), EC 3.6.1.15, 3.6.1.5
   CTP + H2O -> CDP + H+ + Phosphate  (cytosol)
   Genes: k141_1766_99 or k141_3189_23

63. Pyruvate kinase(4), EC 2.7.1.40
   CDP + H+ + Phosphoenolpyruvate -> CTP + Pyruvate  (cytosol)
   Genes: k141_1766_151 or k141_2647_20

64. Nucleoside triphosphate pyrophosphorylase (ctp), EC 3.6.1.65, 3.6.1.8, 3.6.1.9
   CTP + H2O -> CMP + H+ + Diphosphate  (cytosol)
   Genes: k141_2834_96 or k141_376_68

65. Ribonucleoside triphosphate reductase  CTP, EC 1.17.4.2
   CTP + Reduced thioredoxin -> DCTP + H2O + Oxidized thioredoxin  (cytosol)
   Genes: k141_2631_13 or k141_589_16

66. DCTP deaminase, EC 3.5.4.13
   DCTP + H2O + H+ -> DUTP + Ammonium  (cytosol)
   Genes: k141_2230_26

67. DUTP diphosphatase, EC 3.6.1.-, 3.6.1.23, 3.6.1.9
   DUTP + H2O -> DUMP + H+ + Diphosphate  (cytosol)
   Genes: k141_1155_66 or k141_2834_96 or k141_3189_26

68. 5'-nucleotidase (dUMP), EC 3.1.3.5, 3.1.3.89
   DUMP + H2O -> Deoxyuridine + Phosphate  (cytosol)
   Genes: k141_100_17 or k141_1155_104 or k141_1591_39 or k141_436_3 or k141_710_91

69. Deoxyuridine kinase (ATP:Deoxyuridine), EC 2.7.1.145, 2.7.1.21
   ATP + Deoxyuridine -> ADP + DUMP + H+  (cytosol)
   Genes: k141_506_1

70. Thymidylate synthase, EC 2.1.1.45
   DUMP + 5,10-Methylenetetrahydrofolate -> 7,8-Dihydrofolate + DTMP  (cytosol)
   Genes: k141_2834_48

71. DTMP kinase, EC 2.7.4.12, 2.7.4.13, 2.7.4.9
   ATP + DTMP <-> ADP + DTDP  (cytosol)
   Genes: k141_2606_47

72. Nucleoside-diphosphate kinase (ATP:dTDP), EC 2.7.4.6
   ATP + DTDP <-> ADP + DTTP  (cytosol)
   Genes: k141_1614_65 or k141_2793_6

73. Nucleoside triphosphate pyrophosphorylase (dttp), EC 3.6.1.19, 3.6.1.9
   DTTP + H2O -> DTMP + H+ + Diphosphate  (cytosol)
   Genes: k141_1155_66 or k141_1720_27 or k141_2085_3 or k141_2834_96

74. 5'-nucleotidase (dTMP), EC 3.1.3.35, 3.1.3.5, 3.1.3.89
   DTMP + H2O -> Phosphate + Thymidine  (cytosol)
   Genes: k141_100_17 or k141_1155_104 or k141_1591_39 or k141_436_3 or k141_60_46 or k141_710_91

75. Thymidine kinase (ATP:thymidine), EC 2.7.1.145, 2.7.1.21
   ATP + Thymidine -> ADP + DTMP + H+  (cytosol)
   Genes: k141_506_1

76. RE2954
   DTDP + H+ + Phosphoenolpyruvate -> DTTP + Pyruvate  (cytosol)
   Genes: k141_1766_151

77. Uridylate kinase (dUMP), EC 2.7.4.13, 2.7.4.4, 2.7.4.9
   ATP + DUMP <-> ADP + DUDP  (cytosol)
   Genes: k141_142_36 or k141_2105_1 or k141_2606_47 or k141_718_2 or k141_98_2

78. Nucleoside-diphosphate kinase (ATP:dUDP), EC 2.7.4.6
   ATP + DUDP <-> ADP + DUTP  (cytosol)
   Genes: k141_1614_65 or k141_2793_6

79. Nucleoside-diphosphate kinase (ATP:dCDP), EC 2.7.4.6
   ATP + DCDP <-> ADP + DCTP  (cytosol)
   Genes: k141_1614_65 or k141_2793_6

80. Nucleoside triphosphate pyrophosphorylase (dctp), EC 3.6.1.12, 3.6.1.65, 3.6.1.9
   DCTP + H2O -> DCMP + H+ + Diphosphate  (cytosol)
   Genes: k141_1155_66 or k141_2834_96 or k141_376_68

81. Cytidylate kinase (dCMP), EC 2.7.4.13, 2.7.4.14, 2.7.4.25
   ATP + DCMP <-> ADP + DCDP  (cytosol)
   Genes: k141_98_2

82. 5'-nucleotidase (dCMP), EC 3.1.3.5, 3.1.3.89
   DCMP + H2O -> Deoxycytidine + Phosphate  (cytosol)
   Genes: k141_100_17 or k141_1155_104 or k141_436_3 or k141_60_46 or k141_710_91

83. Deoxycytidine deaminase, EC 3.5.4.5
   Deoxycytidine + H2O + H+ -> Deoxyuridine + Ammonium  (cytosol)
   Genes: k141_2630_10 or k141_3209_3

84. Ribonucleoside-triphosphate reductase (CTP) (flavodoxin)
   CTP + Flavodoxin (reduced) - obsolete -> DCTP + Flavodoxin (oxidized) - obsolete + H2O  (cytosol)
   Genes: (k141_2631_13 and k141_2730_38) or (k141_2631_13 and k141_858_30) or (k141_2631_13 and k141_2631_14 and k141_2730_38 and k141_60_26) or (k141_2631_13 and k141_2631_14 and k141_60_26 and k141_858_30)

85. Ribonucleoside-diphosphate reductase (CDP), EC 1.17.4.1
   CDP + Reduced thioredoxin -> DCDP + H2O + Oxidized thioredoxin  (cytosol)
   Genes: k141_2900_63 or k141_589_16 or (k141_1155_47 and k141_1155_48) or (k141_1155_47 and k141_2764_16) or (k141_1155_47 and k141_2900_63) or (k141_1155_47 and k141_589_16) or (k141_710_21 and k141_710_22) or (k141_1155_47 and k141_1155_48 and k141_2900_63) or (k141_1155_47 and k141_1155_48 and k141_589_16) or (k141_710_20 and k141_710_21 and k141_710_22)

86. Ribonucleoside-diphosphate reductase (CDP) (glutaredoxin)
   CDP + Glutaredoxin (reduced) -> DCDP + Glutaredoxin (oxidized) + H2O  (cytosol)
   Genes: k141_2647_41 or (k141_2522_28 and k141_710_21 and k141_710_22) or (k141_2606_82 and k141_710_21 and k141_710_22) or (k141_2647_41 and k141_710_21 and k141_710_22) or (k141_3189_53 and k141_710_21 and k141_710_22)

87. Diguanylate cyclase
   2 GTP -> Cyclic diguanosine monophosphate + 2 Diphosphate  (cytosol)
   Genes: k141_1386_13 or k141_1386_33 or k141_1386_5 or k141_1386_6 or k141_1752_5 or k141_2230_23 or k141_2684_3 or k141_2897_33 or k141_2897_85 or k141_3198_2 or k141_376_101 or k141_376_93 or k141_376_94 or k141_987_38

88. GTP diphosphohydrolase, EC 3.6.1.5
   GTP + 2 H2O -> GMP + 2 H+ + 2 Phosphate  (cytosol)
   Genes: k141_3189_15

89. GTP amine hydrolysis (spontaneous)
   GTP + H2O + H+ -> Ammonium + XTP  (cytosol)
   Genes: none (spontaneous)

90. Nucleoside triphosphate pyrophosphorylase (xtp), EC 3.6.1.-, 3.6.1.66
   H2O + XTP -> H+ + Diphosphate + Xanthosine 5'-phosphate  (cytosol)
   Genes: k141_175_28 or k141_2834_96

91. Guanylate cyclase, EC 4.6.1.1, 4.6.1.2
   GTP -> 3',5'-Cyclic GMP + Diphosphate  (cytosol)
   Genes: k141_2684_3 or k141_2897_33 or k141_2897_85 or k141_3198_2 or k141_764_27

92. 3',5'-cyclic-nucleotide phosphodiesterase, EC 3.1.4.17, 3.1.4.35
   3',5'-Cyclic GMP + H2O -> GMP + H+  (cytosol)
   Genes: k141_1740_21 or k141_2060_1 or k141_2230_23 or k141_2897_33

93. Linear diguanylate phosphodiesterase
   5-Phosphoguanylyl(3->5)guanosine + H2O -> 2 GMP + H+  (cytosol)
   Genes: k141_2897_33

94. Nucleoside diphosphatase  GDP, EC 3.6.1.42, 3.6.1.5, 3.6.1.6
   GDP + H2O -> GMP + H+ + Phosphate  (cytosol)
   Genes: k141_2606_10 or k141_3189_49

95. Nucleoside diphosphatase  UDP, EC 3.1.3.2, 3.6.1.5, 3.6.1.6, 3.6.1.9
   H2O + UDP -> H+ + Phosphate + UMP  (cytosol)
   Genes: k141_3189_49

96. Nucleoside-diphosphate kinase (ATP:GDP), EC 2.7.4.6
   ATP + GDP <-> ADP + GTP  (cytosol)
   Genes: k141_1614_65 or k141_2647_20 or k141_2793_6

97. Nucleoside-diphosphate kinase (ATP:UDP), EC 2.7.4.6
   ATP + UDP <-> ADP + UTP  (cytosol)
   Genes: k141_1614_65 or k141_2793_6

98. Nucleoside triphosphate pyrophosphorylase (utp), EC 3.6.1.8, 3.6.1.9
   H2O + UTP -> H+ + Diphosphate + UMP  (cytosol)
   Genes: k141_1720_27 or k141_2085_3 or k141_2834_96

99. Ribonucleoside triphosphate reductase  UTP, EC 1.17.4.2
   Reduced thioredoxin + UTP -> DUTP + H2O + Oxidized thioredoxin  (cytosol)
   Genes: k141_2631_13 or k141_589_16

100. Ribonucleoside-triphosphate reductase (UTP) (flavodoxin)
   Flavodoxin (reduced) - obsolete + UTP -> DUTP + Flavodoxin (oxidized) - obsolete + H2O  (cytosol)
   Genes: (k141_2631_13 and k141_2730_38) or (k141_2631_13 and k141_858_30) or (k141_2631_13 and k141_2631_14 and k141_2730_38 and k141_60_26) or (k141_2631_13 and k141_2631_14 and k141_60_26 and k141_858_30)

101. Nicotinate-nucleotide adenylyltransferase, EC 2.7.7.1, 2.7.7.18
   ATP + H+ + Nicotinate D-ribonucleotide <-> Deamino-NAD+ + Diphosphate  (cytosol)
   Genes: k141_2730_10

102. 5'-nucleotidase (XMP), EC 3.1.3.5
   H2O + Xanthosine 5'-phosphate -> Phosphate + Xanthosine  (periplasm)
   Genes: k141_2675_3 or k141_633_2 or k141_796_17

103. 5'-nucleotidase (IMP), EC 3.1.3.5, 3.1.3.99
   H2O + IMP -> Inosine + Phosphate  (periplasm)
   Genes: k141_2675_3 or k141_633_2 or k141_796_17

104. 5'-nucleotidase (dIMP) (periplasm)
   DIMP C10H12N4O7P + H2O -> Deoxyinosine + Phosphate  (periplasm)
   Genes: k141_2675_3 or k141_633_2 or k141_796_17

105. 5'-nucleotidase (dUMP), EC 3.1.3.5, 3.1.3.89
   DUMP + H2O -> Deoxyuridine + Phosphate  (periplasm)
   Genes: k141_2675_3 or k141_633_2 or k141_796_17

106. 5'-nucleotidase (UMP), EC 3.1.3.5
   H2O + UMP -> Phosphate + Uridine  (periplasm)
   Genes: k141_2675_3 or k141_633_2 or k141_796_17 or k141_987_36

107. 5'-nucleotidase (dCMP), EC 3.1.3.5, 3.1.3.89
   DCMP + H2O -> Deoxycytidine + Phosphate  (periplasm)
   Genes: k141_2675_3 or k141_633_2 or k141_796_17

108. 5'-nucleotidase (CMP), EC 3.1.3.5, 3.1.3.91
   CMP + H2O -> Cytidine + Phosphate  (cytosol)
   Genes: k141_100_17 or k141_2675_3 or k141_2730_29 or k141_60_46 or k141_710_91

109. Cytidine deaminase, EC 3.5.4.5
   Cytidine + H2O + H+ -> Ammonium + Uridine  (cytosol)
   Genes: k141_2630_10 or k141_3209_3

110. ATP:cytidine 5'-phosphotransferase, EC 2.7.1.213, 2.7.1.48
   ATP + Cytidine -> ADP + CMP + H+  (cytosol)
   Genes: k141_2230_25

111. Cytidine kinase (GTP), EC 2.7.1.213, 2.7.1.48
   Cytidine + GTP -> CMP + GDP + H+  (cytosol)
   Genes: k141_2230_25 or k141_2601_2

112. 5'-nucleotidase (CMP), EC 3.1.3.5, 3.1.3.91
   CMP + H2O -> Cytidine + Phosphate  (periplasm)
   Genes: k141_2675_3 or k141_633_2 or k141_796_17 or k141_987_36

113. 5'-nucleotidase (dTMP), EC 3.1.3.35, 3.1.3.5, 3.1.3.89
   DTMP + H2O -> Phosphate + Thymidine  (periplasm)
   Genes: k141_2675_3 or k141_633_2 or k141_796_17

114. 5'-nucleotidase (dAMP), EC 3.1.3.5, 3.1.3.89
   DAMP + H2O -> Deoxyadenosine + Phosphate  (periplasm)
   Genes: k141_2675_3 or k141_633_2 or k141_796_17

115. 5'-nucleotidase (AMP), EC 3.1.3.5
   AMP + H2O -> Adenosine + Phosphate  (cytosol)
   Genes: k141_100_17 or k141_1856_56 or k141_2675_3 or k141_2730_29 or k141_436_3 or k141_60_46 or k141_710_91

116. Adenosine deaminase, EC 3.5.4.4
   Adenosine + H2O + H+ -> Inosine + Ammonium  (cytosol)
   Genes: k141_2647_74 or k141_2900_40

117. Adenosine kinase, EC 2.7.1.20, 2.7.1.74
   Adenosine + ATP -> ADP + AMP + H+  (cytosol)
   Genes: k141_2793_6 or k141_376_80

118. 5'-nucleotidase (AMP), EC 3.1.3.5
   AMP + H2O -> Adenosine + Phosphate  (periplasm)
   Genes: k141_2675_3 or k141_633_2 or k141_796_17 or k141_987_36

119. 5'-nucleotidase (dGMP), EC 3.1.3.5, 3.1.3.89
   DGMP + H2O -> Deoxyguanosine + Phosphate  (periplasm)
   Genes: k141_2675_3 or k141_633_2 or k141_796_17

120. 5'-nucleotidase (GMP), EC 3.1.3.5
   GMP + H2O -> Guanosine + Phosphate  (periplasm)
   Genes: k141_2675_3 or k141_633_2 or k141_796_17 or k141_987_36

121. Nucleoside-triphosphatase (GTP), EC 3.6.1.15, 3.6.1.5, 3.6.5.1, 3.6.5.2, 3.6.5.3, 3.6.5.4, 3.6.5.5, 3.6.5.6
   GTP + H2O -> GDP + H+ + Phosphate  (cytosol)
   Genes: k141_112_11 or k141_1766_99 or k141_1856_2 or k141_2629_20 or k141_2734_10 or k141_2928_6 or k141_710_68 or k141_858_6 or (k141_175_28 and k141_1856_1 and k141_1856_2)

122. Nucleoside-triphosphatase (GTP) (periplasm), EC 3.6.1.15, 3.6.1.5, 3.6.5.1, 3.6.5.2, 3.6.5.3, 3.6.5.4, 3.6.5.5, 3.6.5.6
   GTP + H2O -> GDP + H+ + Phosphate  (periplasm)
   Genes: k141_2606_146

123. Nucleoside triphosphate pyrophosphorylase (gtp), EC 3.6.1.-, 3.6.1.8, 3.6.1.9
   GTP + H2O -> GMP + H+ + Diphosphate  (cytosol)
   Genes: k141_102_13 or k141_2834_96 or (k141_710_21 and k141_710_22)

124. Nucleoside triphosphate pyrophosphorylase (atp), EC 3.6.1.8, 3.6.1.9
   ATP + H2O -> AMP + H+ + Diphosphate  (cytosol)
   Genes: k141_123_4 or k141_2834_96

125. Nucleoside triphosphate tripolyhydrolase
   GTP + H2O -> Guanosine + Inorganic triphosphate  (cytosol)
   Genes: k141_142_27

126. Pyruvate kinase(2), EC 2.7.1.40
   H+ + Phosphoenolpyruvate + UDP -> Pyruvate + UTP  (cytosol)
   Genes: k141_1766_151 or k141_2647_20

127. Pyruvate kinase(3), EC 2.7.1.40
   GDP + H+ + Phosphoenolpyruvate -> GTP + Pyruvate  (cytosol)
   Genes: k141_1766_151 or k141_2647_20

128. Ribonucleoside-diphosphate reductase (ADP), EC 1.17.4.1
   ADP + Reduced thioredoxin -> DADP + H2O + Oxidized thioredoxin  (cytosol)
   Genes: k141_2900_63 or k141_589_16 or (k141_1155_47 and k141_1155_48) or (k141_1155_47 and k141_2764_16) or (k141_1155_47 and k141_2900_63) or (k141_1155_47 and k141_589_16) or (k141_710_21 and k141_710_22) or (k141_1155_47 and k141_1155_48 and k141_2900_63) or (k141_1155_47 and k141_1155_48 and k141_589_16) or (k141_710_20 and k141_710_21 and k141_710_22)

129. Deoxyadenylate kinase, EC 2.7.4.11, 2.7.4.13, 2.7.4.3
   ATP + DAMP <-> ADP + DADP  (cytosol)
   Genes: k141_2793_6

130. Nucleoside-diphosphate kinase (ATP:dADP), EC 2.7.4.6
   ATP + DADP <-> ADP + DATP  (cytosol)
   Genes: k141_1614_65 or k141_2793_6

131. DATP amine hydrolysis (spontaneous)
   DATP + H2O + H+ -> DITP(4-) + Ammonium  (cytosol)
   Genes: none (spontaneous)

132. Nucleoside-triphosphatase (dITP)
   DITP(4-) + H2O -> DIDP; 2'-deoxyinosine-5'-diphosphate(3-) + H+ + Phosphate  (cytosol)
   Genes: k141_1591_17 or k141_175_28

133. Nucleoside triphosphate pyrophosphorylase (ditp), EC 3.6.1.-, 3.6.1.66
   DITP(4-) + H2O -> DIMP C10H12N4O7P + H+ + Diphosphate  (cytosol)
   Genes: k141_175_28 or k141_2834_96

134. 5'-nucleotidase (dIMP)
   DIMP C10H12N4O7P + H2O -> Deoxyinosine + Phosphate  (cytosol)
   Genes: k141_1155_104 or k141_1856_56 or k141_436_3 or k141_710_91

135. Nucleoside triphosphate pyrophosphorylase (datp), EC 3.6.1.19, 3.6.1.9
   DATP + H2O -> DAMP + H+ + Diphosphate  (cytosol)
   Genes: k141_1766_140 or k141_2834_96

136. 5'-nucleotidase (dAMP), EC 3.1.3.5, 3.1.3.89
   DAMP + H2O -> Deoxyadenosine + Phosphate  (cytosol)
   Genes: k141_100_17 or k141_1155_104 or k141_436_3 or k141_60_46 or k141_710_91

137. Deoxyadenosine deaminase, EC 3.5.4.4
   Deoxyadenosine + H2O + H+ -> Deoxyinosine + Ammonium  (cytosol)
   Genes: k141_2647_74 or k141_2900_40

138. Ribonucleoside-diphosphate reductase (ADP) (glutaredoxin)
   ADP + Glutaredoxin (reduced) -> DADP + Glutaredoxin (oxidized) + H2O  (cytosol)
   Genes: k141_2647_41 or (k141_2522_28 and k141_710_21 and k141_710_22) or (k141_2606_82 and k141_710_21 and k141_710_22) or (k141_2647_41 and k141_710_21 and k141_710_22) or (k141_3189_53 and k141_710_21 and k141_710_22)

139. Ribonucleoside-diphosphate reductase (GDP), EC 1.17.4.1
   GDP + Reduced thioredoxin -> DGDP + H2O + Oxidized thioredoxin  (cytosol)
   Genes: k141_2900_63 or k141_589_16 or (k141_1155_47 and k141_1155_48) or (k141_1155_47 and k141_2764_16) or (k141_1155_47 and k141_2900_63) or (k141_1155_47 and k141_589_16) or (k141_710_21 and k141_710_22) or (k141_1155_47 and k141_1155_48 and k141_2900_63) or (k141_1155_47 and k141_1155_48 and k141_589_16) or (k141_710_20 and k141_710_21 and k141_710_22)

140. Deoxyguanylate kinase (dGMP:ATP), EC 2.7.4.12, 2.7.4.13, 2.7.4.8
   ATP + DGMP <-> ADP + DGDP  (cytosol)
   Genes: k141_2252_1 or k141_3189_17

141. Nucleoside-diphosphate kinase (ATP:dGDP), EC 2.7.4.6
   ATP + DGDP <-> ADP + DGTP  (cytosol)
   Genes: k141_1614_65 or k141_2793_6

142. Nucleoside triphosphate pyrophosphorylase (dgtp), EC 3.6.1.-, 3.6.1.19, 3.6.1.9
   DGTP + H2O -> DGMP + H+ + Diphosphate  (cytosol)
   Genes: k141_102_13 or k141_2834_96

143. 5'-nucleotidase (dGMP), EC 3.1.3.5, 3.1.3.89
   DGMP + H2O -> Deoxyguanosine + Phosphate  (cytosol)
   Genes: k141_100_17 or k141_1155_104 or k141_1856_56 or k141_436_3 or k141_60_46 or k141_710_91

144. Nucleoside triphosphate tripolyhydrolase, EC 3.1.5.1
   DGTP + H2O -> Deoxyguanosine + Inorganic triphosphate  (cytosol)
   Genes: k141_142_27

145. Ribonucleoside-diphosphate reductase (GDP) (glutaredoxin)
   GDP + Glutaredoxin (reduced) -> DGDP + Glutaredoxin (oxidized) + H2O  (cytosol)
   Genes: k141_2647_41 or (k141_2522_28 and k141_710_21 and k141_710_22) or (k141_2606_82 and k141_710_21 and k141_710_22) or (k141_2647_41 and k141_710_21 and k141_710_22) or (k141_3189_53 and k141_710_21 and k141_710_22)

146. Ribonucleoside-diphosphate reductase (UDP), EC 1.17.4.1
   Reduced thioredoxin + UDP -> DUDP + H2O + Oxidized thioredoxin  (cytosol)
   Genes: k141_2834_96 or k141_2900_63 or k141_589_16 or (k141_1155_47 and k141_1155_48) or (k141_1155_47 and k141_2764_16) or (k141_1155_47 and k141_2900_63) or (k141_1155_47 and k141_589_16) or (k141_710_21 and k141_710_22) or (k141_1155_47 and k141_1155_48 and k141_2900_63) or (k141_1155_47 and k141_1155_48 and k141_589_16) or (k141_710_20 and k141_710_21 and k141_710_22)

147. Ribonucleoside-diphosphate reductase (UDP) (glutaredoxin)
   Glutaredoxin (reduced) + UDP -> DUDP + Glutaredoxin (oxidized) + H2O  (cytosol)
   Genes: k141_2647_41 or (k141_2522_28 and k141_710_21 and k141_710_22) or (k141_2606_82 and k141_710_21 and k141_710_22) or (k141_2647_41 and k141_710_21 and k141_710_22) or (k141_3189_53 and k141_710_21 and k141_710_22)

148. Ribonucleoside triphosphate reductase  ATP, EC 1.17.4.2
   ATP + Reduced thioredoxin -> DATP + H2O + Oxidized thioredoxin  (cytosol)
   Genes: k141_2631_13 or k141_589_16

149. Ribonucleoside-triphosphate reductase (ATP) (flavodoxin)
   ATP + Flavodoxin (reduced) - obsolete -> DATP + Flavodoxin (oxidized) - obsolete + H2O  (cytosol)
   Genes: (k141_2631_13 and k141_2730_38) or (k141_2631_13 and k141_858_30) or (k141_2631_13 and k141_2631_14 and k141_2730_38 and k141_60_26) or (k141_2631_13 and k141_2631_14 and k141_60_26 and k141_858_30)

150. Ribonucleoside triphosphate reductase  GTP, EC 1.17.4.2
   GTP + Reduced thioredoxin -> DGTP + H2O + Oxidized thioredoxin  (cytosol)
   Genes: k141_2631_13 or k141_589_16

151. Ribonucleoside-triphosphate reductase (GTP) (flavodoxin)
   Flavodoxin (reduced) - obsolete + GTP -> DGTP + Flavodoxin (oxidized) - obsolete + H2O  (cytosol)
   Genes: (k141_2631_13 and k141_2730_38) or (k141_2631_13 and k141_858_30) or (k141_2631_13 and k141_2631_14 and k141_2730_38 and k141_60_26) or (k141_2631_13 and k141_2631_14 and k141_60_26 and k141_858_30)

Genes: k141_100_17, k141_2606_126, k141_987_36, k141_710_91, k141_2647_74, k141_2900_40, k141_2302_1, k141_2751_20, k141_2793_6, k141_2751_24, k141_589_39, k141_376_80, k141_102_13, k141_1856_54, k141_3126_2, k141_376_68, k141_612_42, k141_2740_12, k141_2793_11, k141_109_10, k141_102_60, k141_1766_68, k141_858_35, k141_3189_49, k141_2630_10, k141_3209_3, k141_2230_25, k141_2601_2, k141_2740_3, k141_98_2, k141_2230_26, k141_2252_1, k141_3189_17, k141_1386_13, k141_1386_33, k141_1386_5, k141_1386_6, k141_1752_5, k141_2230_23, k141_2684_3, k141_2897_33, k141_2897_85, k141_3198_2, k141_376_101, k141_376_93, k141_376_94, k141_987_38, k141_2606_47, k141_2630_13, k141_2630_14, k141_506_1, k141_1591_28, k141_1591_30, k141_3102_4, k141_589_72, k141_1155_66, k141_2834_96, k141_3189_26, k141_2793_3, k141_3189_15, k141_764_27, k141_2667_23, k141_2701_5, k141_2701_6, k141_2701_7, k141_102_81, k141_2630_30, k141_2730_15, k141_2606_10, k141_1614_65, k141_2647_20, k141_2730_10, k141_1155_104, k141_1591_39, k141_436_3, k141_2675_3, k141_60_46, k141_633_2, k141_796_17, k141_1856_56, k141_2730_29, k141_1591_17, k141_1766_99, k141_175_28, k141_112_11, k141_1856_2, k141_2629_20, k141_2734_10, k141_2928_6, k141_710_68, k141_858_6, k141_1856_1, k141_2606_146, k141_3189_23, k141_710_21, k141_710_22, k141_1766_140, k141_123_4, k141_1720_27, k141_2085_3, k141_142_27, k141_1740_21, k141_187_1, k141_612_44, k141_2060_1, k141_2606_125, k141_1766_151, k141_2606_128, k141_2606_123, k141_2900_63, k141_589_16, k141_1155_47, k141_1155_48, k141_2764_16, k141_710_20, k141_2647_41, k141_2522_28, k141_2606_82, k141_3189_53, k141_2631_13, k141_2730_38, k141_858_30, k141_2631_14, k141_60_26, k141_2834_48, k141_142_36, k141_718_2, k141_1614_41, k141_2606_124, k141_2105_1